One subsystem of MGYG000316747.gff (ParkinsonLab/ChickenGIT_modeling), a genome-scale metabolic model of an organism or community that the file does not name: 4 reactions and 1 gene.

reaction | equation | compartment | EC | gene rule | PMID
Anaerobic Adenosine desoxribonucleotide-triphosphate reductase | H+ + ATP + Formate -> CO2 + H2O + dATP | cytosol | 1.1.98.6 | MGYG000316747_4_13618_15780 | -
Anaerobic Cytosine desoxribonucleotide-triphosphate reductase | H+ + Formate + CTP -> CO2 + H2O + dCTP | cytosol | 1.1.98.6 | MGYG000316747_4_13618_15780 | -
Anaerobic Guanine desoxribonucleotide-triphosphate reductase | H+ + Formate + GTP -> CO2 + H2O + dGTP | cytosol | 1.1.98.6 | MGYG000316747_4_13618_15780 | -
Anaerobic Uridine desoxribonucleotide-triphosphate reductase | H+ + Formate + UTP -> CO2 + H2O + dUTP | cytosol | 1.1.98.6 | MGYG000316747_4_13618_15780 | -

Subsystem: adenosine deoxyribonucleotides de novo biosynthesis II